AGORA2 Escherichia coli KTE155: Nitrogen metabolism
Organism: Escherichia coli KTE155
6 reactions and 5 genes.

- Cyanate + H2O -> Carbamate in the cytosol. carbamate hydro-lyase (EC 4.2.1.104), encoded by A319_RS17845 or WP_000616243.1. MetaNetX MNXR17227.
- Carbamate + 2 H+ <-> CO2 + Ammonium in the cytosol. carbamate hydro-lyase (EC 4.2.1.104), encoded by A319_RS17845 or WP_000616243.1. MetaNetX MNXR81877.
- Cyanate + H+ + Bicarbonate <-> Carbamate + CO2 in the cytosol. Cyanate C-N-lyase, encoded by A319_RS17845 or WP_000616243.1.
- H2O + NAD+ + Ammonium <-> 2 H+ + Hydroxylamine + NADH in the cytosol. NADH:hydroxylamine oxidoreductase, encoded by A319_RS12910 or WP_000458809.1.
- NADH + 2 Nitric oxide + 2 O2 -> H+ + NAD+ + 2 Nitrate in the cytosol. nitric oxide dioxygenase (EC 1.14.12.17), encoded by 1182729.3.2976_88.peg. MetaNetX MNXR3849.
- NADPH + 2 Nitric oxide + 2 O2 -> H+ + NADP+ + 2 Nitrate in the cytosol. nitric oxide dioxygenase (EC 1.14.12.17), encoded by 1182729.3.2976_88.peg. MetaNetX MNXR3850.